(5Z)-dodecenoate biosynthesis II in Prevotella sp.
Subsystem of Prevotella_sp._TF2-5_[PrespTF25_FD]-draft (thh32/MiMiC2), a genome-scale metabolic model of Prevotella sp.. It holds 30 reactions and 3 genes.

- NADP + R-3-hydroxypalmitoyl-acyl-carrierprotein- <-> H+ + NADPH + 3-oxohexadecanoyl-acp in the cytosol. (3R)-3-Hydroxypalmitoyl-[acyl-carrier-protein]:NADP+ oxidoreductase (EC 1.1.1.100), encoded by scaffold00006_197374_196649.
- NADP + D-3-Hydroxyhexanoyl-[acp] <-> H+ + NADPH + 3-Oxohexanoyl-[acp] in the cytosol. (3R)-3-Hydroxyhexanoyl-[acyl-carrier-protein]:NADP+ oxidoreductase (EC 1.1.1.100), encoded by scaffold00006_197374_196649.
- NADP + (R)-3-Hydroxybutanoyl-[acyl-carrier protein] <-> H+ + NADPH + Acetoacetyl-ACP in the cytosol. (3R)-3-Hydroxybutanoyl-[acyl-carrier protein]:NADP+ oxidoreductase (EC 1.1.1.100), encoded by scaffold00006_197374_196649.
- NADP + D-3-Hydroxydodecanoyl-[acp] <-> H+ + NADPH + 3-oxododecanoyl-acp in the cytosol. (3R)-3-Hydroxydodecanoyl-[acyl-carrier-protein]:NADP+ oxidoreductase (EC 1.1.1.100), encoded by scaffold00006_197374_196649.
- NADP + (R)-3-Hydroxyoctanoyl-[acyl-carrier protein] <-> H+ + NADPH + 3-oxooctanoyl-acp in the cytosol. (3R)-3-Hydroxyoctanoyl-[acyl-carrier-protein]:NADP+ oxidoreductase (EC 1.1.1.100), encoded by scaffold00006_197374_196649.
- NADP + HMA <-> H+ + NADPH + 3-oxotetradecanoyl-acp in the cytosol. (3R)-3-Hydroxytetradecanoyl-[acyl-carrier-protein]:NADP+ oxidoreductase (EC 1.1.1.100), encoded by scaffold00006_197374_196649.
- H+ + Octanoyl-ACP + Malonyl-acyl-carrierprotein- -> CO2 + 3-oxodecanoyl-acp + ACP in the cytosol. Octanoyl-[acyl-carrier protein]:malonyl-[acyl-carrier-protein] C-acyltransferase (decarboxylating) (EC 2.3.1.179, 2.3.1.41), encoded by scaffold00003_2455_3417 or scaffold00005_161952_163208.
- H+ + NADPH + 3-oxodecanoyl-acp -> NADP + (R)-3-Hydroxydecanoyl-[acyl-carrier protein] in the cytosol. (3R)-3-Hydroxydecanoyl-[acyl-carrier-protein]:NADP+ oxidoreductase (EC 1.1.1.100), encoded by scaffold00006_197374_196649.
- H+ + Malonyl-acyl-carrierprotein- + Myristoyl-ACP -> CO2 + 3-oxohexadecanoyl-acp + ACP in the cytosol. Tetradecanoyl-[acyl-carrier protein]:malonyl-[acyl-carrier-protein] C-acyltransferase (decarboxylating) (EC 2.3.1.179, 2.3.1.41), encoded by scaffold00003_2455_3417 or scaffold00005_161952_163208.
- H+ + Malonyl-acyl-carrierprotein- + Dodecanoyl-ACP -> CO2 + 3-oxotetradecanoyl-acp + ACP in the cytosol. dodecanoyl-[acyl-carrier-protein]:malonyl-[acyl-carrier-protein] C-acyltransferase (decarboxylating) (EC 2.3.1.179, 2.3.1.41), encoded by scaffold00003_2455_3417 or scaffold00005_161952_163208.
- H+ + Malonyl-acyl-carrierprotein- + Butyryl-ACP -> CO2 + 3-Oxohexanoyl-[acp] + ACP in the cytosol. butyryl-[acyl-carrier protein]:malonyl-[acyl-carrier-protein] C-acyltransferase (decarboxylating) (EC 2.3.1.179, 2.3.1.41), encoded by scaffold00003_2455_3417 or scaffold00005_161952_163208.
- H+ + Malonyl-acyl-carrierprotein- + Decanoyl-ACP -> CO2 + 3-oxododecanoyl-acp + ACP in the cytosol. Decanoyl-[acyl-carrier protein]:malonyl-[acyl-carrier-protein] C-acyltransferase (decarboxylating) (EC 2.3.1.179, 2.3.1.41), encoded by scaffold00003_2455_3417 or scaffold00005_161952_163208.
- H+ + Malonyl-acyl-carrierprotein- + Hexanoyl-ACP -> CO2 + 3-oxooctanoyl-acp + ACP in the cytosol. hexanoyl-[acyl-carrier protein]:malonyl-[acyl-carrier-protein] C-acyltransferase (decarboxylating) (EC 2.3.1.179, 2.3.1.41), encoded by scaffold00003_2455_3417 or scaffold00005_161952_163208.
- H+ + Malonyl-acyl-carrierprotein- + cis-dec-3-enoyl-[acyl-carrier protein] -> CO2 + ACP + 3-oxo-cis-dodec-5-enoyl-[acyl-carrier protein] in the cytosol. 3-oxoacyl-[acyl-carrier-protein] synthase (n-C12:1) (EC 2.3.1.179, 2.3.1.41), encoded by scaffold00005_161952_163208.
- H+ + NADPH + 3-oxo-cis-dodec-5-enoyl-[acyl-carrier protein] <-> NADP + (R)-3-hydroxy-cis-dodec-5-enoyl-[acyl-carrier protein] in the cytosol. 3-oxoacyl-[acyl-carrier-protein] reductase (n-C12:1) (EC 1.1.1.100), encoded by scaffold00006_197374_196649.
- H+ + Malonyl-acyl-carrierprotein- + cis-dodec-5-enoyl-[acyl-carrier protein] -> CO2 + ACP + 3-oxo-cis-myristol-7-eoyl-[acyl-carrier protein] in the cytosol. 3-oxoacyl-[acyl-carrier-protein] synthase (n-C14:1) (EC 2.3.1.179, 2.3.1.41), encoded by scaffold00005_161952_163208.
- H+ + NADPH + 3-oxo-cis-myristol-7-eoyl-[acyl-carrier protein] <-> NADP + (R)-3-hydroxy-cis-myristol-7-eoyl-[acyl-carrier protein] in the cytosol. 3-oxoacyl-[acyl-carrier-protein] reductase (n-C14:1) (EC 1.1.1.100), encoded by scaffold00006_197374_196649.
- H+ + Malonyl-acyl-carrierprotein- + Tetradecenoyl-ACP -> CO2 + ACP + 3-oxo-cis-palm-9-eoyl-[acyl-carrier protein] in the cytosol. 3-oxoacyl-[acyl-carrier-protein] synthase (n-C16:1) (EC 2.3.1.179, 2.3.1.41), encoded by scaffold00005_161952_163208.
- H+ + NADPH + 3-oxo-cis-palm-9-eoyl-[acyl-carrier protein] <-> NADP + (R)-3-hydroxy-cis-palm-9-eoyl-[acyl-carrier protein] in the cytosol. 3-oxoacyl-[acyl-carrier-protein] reductase (n-C16:1) (EC 1.1.1.100), encoded by scaffold00006_197374_196649.
- H+ + Malonyl-acyl-carrierprotein- + Palmitoyl-ACP -> CO2 + ACP + 3-Oxooctadecanoyl-[acyl-carrier protein] in the cytosol. 3-oxoacyl-[acyl-carrier-protein] synthase (n-C18:0) (EC 2.3.1.179, 2.3.1.41), encoded by scaffold00005_161952_163208.
- H+ + NADPH + 3-Oxooctadecanoyl-[acyl-carrier protein] <-> NADP + R-3-Hydroxyoctadecanoyl-acyl-carrierprotein- in the cytosol. 3-oxoacyl-[acyl-carrier-protein] reductase (n-C18:0) (EC 1.1.1.100), encoded by scaffold00006_197374_196649.
- H+ + Malonyl-acyl-carrierprotein- + Hexadecenoyl-ACP -> CO2 + ACP + 3-oxo-cis-vacc-11-enoyl-[acyl-carrier protein] in the cytosol. 3-oxoacyl-[acyl-carrier-protein] synthase (n-C18:1) (EC 2.3.1.179, 2.3.1.41), encoded by scaffold00005_161952_163208.
- H+ + NADPH + 3-oxo-cis-vacc-11-enoyl-[acyl-carrier protein] <-> NADP + (R)-3-hydroxy-cis-vacc-11-enoyl-[acyl-carrier protein] in the cytosol. 3-oxoacyl-[acyl-carrier-protein] reductase (n-C18:1) (EC 1.1.1.100), encoded by scaffold00006_197374_196649.
- 12 H+ + 8 NADPH + 4 Malonyl-acyl-carrierprotein- + Iso-C6:0 ACP -> 4 CO2 + 4 H2O + 8 NADP + 4 ACP + Iso-C14:0 ACP in the cytosol. b-ketoacyl synthetase (Iso-C14:0) (EC 2.3.1.179, 2.3.1.41), encoded by scaffold00005_161952_163208.
- 12 H+ + 8 NADPH + 4 Malonyl-acyl-carrierprotein- + Iso-C7:0 ACP -> 4 CO2 + 4 H2O + 8 NADP + 4 ACP + iso-C15:0 ACP in the cytosol. b-ketoacyl synthetase (Iso-C15:0) (EC 2.3.1.179, 2.3.1.41), encoded by scaffold00005_161952_163208.
- 15 H+ + 10 NADPH + 5 Malonyl-acyl-carrierprotein- + Fatty Acid (n-C5:0 ACP) -> 5 CO2 + 5 H2O + 10 NADP + 5 ACP + pentadecanoyl-ACP (n-C15:0ACP) in the cytosol. b-ketoacyl synthetase (C15:0) (EC 2.3.1.179, 2.3.1.41), encoded by scaffold00005_161952_163208.
- 15 H+ + 10 NADPH + 5 Malonyl-acyl-carrierprotein- + Iso-C6:0 ACP -> 5 CO2 + 5 H2O + 10 NADP + 5 ACP + Iso-C16:0 ACP in the cytosol. b-ketoacyl synthetase (Iso-C16:0) (EC 2.3.1.179, 2.3.1.41), encoded by scaffold00005_161952_163208.
- 18 H+ + 12 NADPH + 6 Malonyl-acyl-carrierprotein- + Fatty Acid (n-C5:0 ACP) -> 6 CO2 + 6 H2O + 12 NADP + 6 ACP + heptadecanoyl-ACP (n-C17:0ACP) in the cytosol. b-ketoacyl synthetase (C17:0) (EC 2.3.1.179, 2.3.1.41), encoded by scaffold00005_161952_163208.
- H+ + Malonyl-acyl-carrierprotein- -> CO2 + Acetyl-ACP in the cytosol. MALONYL-ACPDECARBOX-RXN (EC 2.3.1.179, 2.3.1.41), encoded by scaffold00005_161952_163208.
- H+ + Malonyl-acyl-carrierprotein- + Acetyl-ACP -> CO2 + Acetoacetyl-ACP + ACP in the cytosol. Acyl-[acyl-carrier-protein]:malonyl-[acyl-carrier-protein] C-acyltransferase (decarboxylating) (EC 2.3.1.179, 2.3.1.41), encoded by scaffold00003_2455_3417 or scaffold00005_161952_163208.